De Novo Triacylglycerol Biosynthesis TG(20:3(5Z,8Z,11Z)/20:3(5Z,8Z,11Z)/20:4(8Z,11Z,14Z,17Z)) (SMP0067847, PW068857)

Organism: Mus musculus
Category: Metabolite Pathway / Metabolic
Propagated by homology from SMP0023185

Summary:
A triglyceride (TG, triacylglycerol, TAG, or triacylglyceride) is an ester derived from glycerol and three fatty acids. Triglycerides are the main constituents of body fat in humans and other animals, as well as vegetable fat. They are also present in the blood to enable the bidirectional transference of adipose fat and blood glucose from the liver, and are a major component of human skin oils (Wikipedia). De novo biosynthesis of triglycerides is also known as the phosphatidic acid pathway, and it is mainly associated with the liver and adipose tissue. All membrane-localized enzymes are coloured dark green in the image. First, dihydroxyacetone phosphate (or glycerone phosphate) from glycolysis is used by the cytosolic enzyme glycerol-3-phosphate dehydrogenase [NAD(+)] to synthesize sn-glycerol 3-phosphate. Second, the mitochondrial outer membrane enzyme glycerol-3-phosphate acyltransferase esterifies an acyl-group to the sn-1 position of sn-glycerol 3-phosphate to form 1-acyl-sn-glycerol 3-phosphate (lysophosphatidic acid or LPA). The next three steps are localized to the endoplasmic reticulum membrane. The enzyme 1-acyl-sn-glycerol-3-phosphate acyltransferase converts LPA into phosphatidic acid (1,2-diacyl-sn-glycerol 3-phosphate) by esterifying an acyl-group to the sn-2 position of the glycerol backbone. Next, magnesium-dependent phosphatidate phosphatase catalyzes the conversion of phosphatidic acid into diacylglycerol. Last, the enzyme diacylglycerol O-acyltransferase synthesizes triacylglycerol from diacylglycerol and a fatty acyl-CoA.

Reactions and transport:
1. NADH + Dihydroxyacetone phosphate + Hydrogen Ion => NAD + Glycerol 3-phosphate; catalyst: Glycerol-3-phosphate dehydrogenase [NAD(+)], cytoplasmic (Gpd1)
2. Meadoyl-CoA + Glycerol 3-phosphate => Coenzyme A + LPA(20:3(5Z,8Z,11Z)/0:0); catalyst: Glycerol-3-phosphate acyltransferase 1, mitochondrial (Gpam)
3. Transport: LPA(20:3(5Z,8Z,11Z)/0:0) [Mitochondrial Outer Membrane] => LPA(20:3(5Z,8Z,11Z)/0:0) [Endoplasmic Reticulum Membrane]
4. Meadoyl-CoA + LPA(20:3(5Z,8Z,11Z)/0:0) => Coenzyme A + PA(20:3(5Z,8Z,11Z)/20:3(5Z,8Z,11Z)); catalyst: 1-acyl-sn-glycerol-3-phosphate acyltransferase beta (Agpat2)
5. Water + PA(20:3(5Z,8Z,11Z)/20:3(5Z,8Z,11Z)) => DG(20:3(5Z,8Z,11Z)/20:3(5Z,8Z,11Z)/0:0) + Phosphate; catalyst: Phosphatidate phosphatase LPIN1 (Lpin1)
6. DG(20:3(5Z,8Z,11Z)/20:3(5Z,8Z,11Z)/0:0) + Eicosatetraenoyl-CoA => Coenzyme A + TG(20:3(5Z,8Z,11Z)/20:3(5Z,8Z,11Z)/20:4(8Z,11Z,14Z,17Z)); catalyst: Diacylglycerol O-acyltransferase 1 (Dgat1)

Linked pathways:
Glycolysis via Dihydroxyacetone phosphate

Proteins:
Diacylglycerol O-acyltransferase 1 (Dgat1, Q9Z2A7); Glycerol-3-phosphate acyltransferase 1, mitochondrial (Gpam, Q61586); Phosphatidate phosphatase LPIN1 (Lpin1, Q91ZP3); 1-acyl-sn-glycerol-3-phosphate acyltransferase beta (Agpat2, Q8K3K7); Glycerol-3-phosphate dehydrogenase [NAD(+)], cytoplasmic (Gpd1, P13707)

Metabolites:
Coenzyme A; DG(20:3(5Z,8Z,11Z)/20:3(5Z,8Z,11Z)/0:0); Dihydroxyacetone phosphate; Eicosatetraenoyl-CoA; Glycerol 3-phosphate; Hydrogen Ion; LPA(20:3(5Z,8Z,11Z)/0:0); Meadoyl-CoA; NAD; NADH; PA(20:3(5Z,8Z,11Z)/20:3(5Z,8Z,11Z)); Phosphate; TG(20:3(5Z,8Z,11Z)/20:3(5Z,8Z,11Z)/20:4(8Z,11Z,14Z,17Z)); Water

References:
PMID 8944226, PMID 3027100, PMID 3755721, PMID 3015943, PMID 11792863, PMID 11138012, PMID 16141072